1316413.3 (emmamglass/PATHGENN): Arginine and proline metabolism
Organism: Streptococcus salivarius
18 reactions and 24 genes.
The model file names no subsystems; reactions are grouped by the subsystem or pathway that their identifiers have in BiGG, VMH, KEGG or MetaCyc, so a group may be only a fragment of its pathway.
Identifiers like ssah:HSISS4_00959 are KEGG genes, often of other species, which seem to stand in for this genome's matching genes.

- 4-Guanidinobutanamide + H2O => 4-Guanidinobutanoate + NH3 in the cytosol. 4-Guanidinobutanamide amidohydrolase (EC 3.5.1.4), encoded by ssah:HSISS4_00959 or lagg:B0E33_10030 or fbt:D770_25305 or vei:Veis_0353.
- trans-4-Hydroxy-L-proline + NAD <=> 3-Hydroxy-L-1-pyrroline-5-carboxylate + NADH + 2 H+ in the cytosol. HPROa (EC 1.5.1.2), encoded by ssah:HSISS4_01754 or fpla:A4U99_07255.
- NADP + trans-4-Hydroxy-L-proline <=> NADPH + 2 H+ + 3-Hydroxy-L-1-pyrroline-5-carboxylate in the cytosol. L-hydroxyproline dehydrogenase (NADP) (EC 1.5.1.2), encoded by ssah:HSISS4_01754 or fpla:A4U99_07255.
- Putrescine + Acetyl-CoA => N-Acetylputrescine + CoA + H+ in the cytosol. Acetyl-Coa:Putrescine N-Acetyltransferase (EC 2.3.1.57), encoded by kol:Kole_0850 or hme:HFX_1972.
- N-Acetylornithine + 2-Oxoglutarate <=> 2-Acetamido-5-oxopentanoate + L-Glutamate in the cytosol. 2-N-acetyl-L-ornithine:2-oxoglutarate 5-aminotransferase (EC 2.6.1.11), encoded by ssah:HSISS4_00387.
- Acetyl-CoA + L-Glutamate => CoA + H+ + N-Acetyl-L-glutamate in the cytosol. Amino-Acid N-Acetyltransferase (EC 2.3.1.1), encoded by pchi:PC41400_23410 or vfl:AL536_11395 or ssah:HSISS4_00385.
- N-Acetyl-L-glutamate + ATP <=> n-acetylglutamyl-phosphate + ADP in the cytosol. ACETYLGLUTKIN-RXN (EC 2.7.2.8), encoded by ssr:SALIVB_0488 or ssah:HSISS4_00386.
- NADPH + H+ + n-acetylglutamyl-phosphate <=> NADP + Phosphate + 2-Acetamido-5-oxopentanoate in the cytosol. N-Acetyl-G-Glutamyl-Phosphate Reductase, Irreversible, Mitochondrial (EC 1.2.1.38), encoded by ssah:HSISS4_00384.
- L-Glutamate + N-Acetylornithine <=> Ornithine + N-Acetyl-L-glutamate in the cytosol. 2-N-acetyl-L-ornithine:L-glutamate N-acetyltransferase (EC 2.3.1.35), encoded by ssah:HSISS4_00385.
- Ornithine + Carbamoylphosphate => Citrulline + Phosphate + H+ in the cytosol. Carbamoyl-phosphate:L-ornithine carbamoyltransferase (EC 2.1.3.3), encoded by csci:HDCHBGLK_00892 or stq:Spith_0607 or ssah:HSISS4_00522.
- Ornithine => L-Proline + NH3 in the cytosol. L-Ornithine Ammonia-Lyase (Cyclizing; L-Proline-Forming) (EC 4.3.1.12), encoded by car:cauri_1343.
- L-Proline + NADP <=> 1-Pyrroline-5-carboxylate + NADPH + 2 H+ in the cytosol. 1-pyrroline-5-carboxylate reductase (EC 1.5.1.2), encoded by ssah:HSISS4_01754 or fpla:A4U99_07255.
- NAD + L-Proline <=> NADH + 2 H+ + 1-Pyrroline-5-carboxylate in the cytosol. 1-pyrroline-5-carboxylate reductase (EC 1.5.1.2), encoded by ssah:HSISS4_01754 or fpla:A4U99_07255.
- ATP + L-Glutamate <=> ADP + L-Glutamyl 5-phosphate in the cytosol. ATP-L-glutamate 5-phosphotransferase (EC 2.7.2.11), encoded by stj:SALIVA_1768.
- L-Glutamyl 5-phosphate + NADPH + H+ => L-Glutamate5-semialdehyde + NADP + Phosphate in the cytosol. Glutamate-5-Semialdehyde Dehydrogenase, Glyoxysome (EC 1.2.1.41), encoded by stj:SALIVA_1767.
- (2S,4R)-2-amino-4-hydroxypentanedioate + 2-Oxoglutarate <=> (2R)-2-hydroxy-4-oxopentanedioate + L-Glutamate in the cytosol. L-erythro-4-Hydroxyglutamate:2-oxoglutarate aminotransferase (EC 2.6.1.1, 2.6.1.23), encoded by nbv:T478_0471.
- Creatinine + H2O <=> Creatine in the cytosol. Creatinine amidohydrolase (EC 3.5.2.10), encoded by crs:FQB35_12790.
- Allophanate + H2O + 3 H+ => 2 CO2 + 2 NH3 in the cytosol. Urea-1-carboxylate amidohydrolase (EC 3.5.1.54), encoded by ndp:E2C04_14660.